One subsystem of Model Exported from COBRA Toolbox (emilpaulitz/PCM), a genome-scale metabolic model of Arabidopsis thaliana: 21 reactions and 15 genes.

1. L-alanine:tRNA(Ala) ligase (AMP-forming), EC 6.1.1.7
   Adenosine 5-triphosphate + L-Alanine + tRNA(Ala) -> Diphosphate, Pyrophosphate + Adenosine 5-monophosphate + L-Alanyl-tRNA  (chloroplast)
   Genes: EMB1030 [At5g22800]
   Note: Imported from aragem model, gpr from Uniprot

2. L-Cysteine:tRNA(Cys) ligase (AMP-forming), EC 6.1.1.16
   Adenosine 5-triphosphate + Cysteine + tRNA(Cys) <-> Diphosphate, Pyrophosphate + Adenosine 5-monophosphate + L-Cysteinyl-tRNA(Cys)  (chloroplast)
   Genes: SYCO ARATH [At2g31170]

3. L-Methionine:tRNAMet ligase (AMP-forming), EC 6.1.1.10
   Adenosine 5-triphosphate + L-Methionine + tRNA(Met) <-> Diphosphate, Pyrophosphate + Adenosine 5-monophosphate + L-Methionyl-tRNA  (chloroplast)
   Genes: OVA1 [At3g55400]

4. L-Isoleucine:tRNA(Ile) ligase (AMP-forming), EC 6.1.1.5
   Adenosine 5-triphosphate + L-Isoleucine + tRNA(Ile) <-> Diphosphate, Pyrophosphate + Adenosine 5-monophosphate + L-Isoleucyl-tRNA(Ile)  (chloroplast)
   Genes: OVA2 [At5g49030]

5. L-Valine:tRNAVal ligase (AMP-forming), EC 6.1.1.9
   Adenosine 5-triphosphate + L-Valine + tRNA(Val) <-> Diphosphate, Pyrophosphate + Adenosine 5-monophosphate + L-Valyl-tRNA(Val)  (chloroplast)
   Genes: EMB2247 [At5g16715]

6. L-Tryptophan -tRNA(Trp) ligase (AMP-forming), EC 6.1.1.2
   Adenosine 5-triphosphate + L-Tryptophan + tRNA(Trp) <-> Diphosphate, Pyrophosphate + Adenosine 5-monophosphate + L-Tryptophanyl-tRNA(Trp)  (chloroplast)
   Genes: OVA4 [At2g25840]

7. L-glutamine:tRNA(Gln) ligase (AMP-forming), EC 6.1.1.18
   Adenosine 5-triphosphate + Glutamine + tRNA(Gln) <-> Diphosphate, Pyrophosphate + Adenosine 5-monophosphate + Glutaminyl-tRNA  (chloroplast)

8. L-histidine:tRNA(His) ligase (AMP-forming), EC 6.1.1.21
   Adenosine 5-triphosphate + L-Histidine + tRNA(His) <-> Diphosphate, Pyrophosphate + Adenosine 5-monophosphate + L-Histidyl-tRNA(His)  (chloroplast)

9. L-leucine:tRNA(Leu) ligase (AMP-forming), EC 6.1.1.4
   Adenosine 5-triphosphate + L-Leucine + tRNA(Leu) <-> Diphosphate, Pyrophosphate + Adenosine 5-monophosphate + L-Leucyl-tRNA  (chloroplast)

10. L-phenylalanine:tRNA(Ala) ligase (AMP-forming), EC 6.1.1.20
   Adenosine 5-triphosphate + Phenylalanine + tRNA(Phe) <-> Diphosphate, Pyrophosphate + Adenosine 5-monophosphate + L-Phenylalanyl-tRNA(Phe)  (chloroplast)

11. L-threonine:tRNA(Thr) ligase (AMP-forming), EC 6.1.1.3
   Adenosine 5-triphosphate + L-Threonine + tRNA(Thr) <-> Diphosphate, Pyrophosphate + Adenosine 5-monophosphate + L-Threonyl-tRNA(Thr)  (chloroplast)

12. L-arginine:tRNA(Arg) ligase (AMP-forming), EC 6.1.1.19
   Adenosine 5-triphosphate + L-Arginine + tRNA(Arg) -> Diphosphate, Pyrophosphate + Adenosine 5-monophosphate + L-Arginyl-tRNA(Arg)  (chloroplast)
   Genes: emb1027 [At4g26300]
   Note: Imported from aragem model, gpr from Uniprot

13. glycine:tRNA(Gly) ligase (AMP-forming), EC 6.1.1.14
   Adenosine 5-triphosphate + Glycine + tRNA(Gly) -> Diphosphate, Pyrophosphate + Adenosine 5-monophosphate + Glycyl-tRNA(Gly)  (chloroplast)
   Genes: EDD1 [At3g48110]
   Note: Imported from aragem model, gpr from Uniprot

14. L-serine:tRNA(Ser) ligase (AMP-forming), EC 6.1.1.11
   Adenosine 5-triphosphate + Serine + tRNA(Ser) -> Diphosphate, Pyrophosphate + Adenosine 5-monophosphate + L-Seryl-tRNA(Ser)  (chloroplast)
   Genes: SRS [At1g11870]
   Note: Imported from aragem model, gpr from Uniprot

15. L-lysine:tRNALys ligase (AMP-forming), EC 6.1.1.6
   Adenosine 5-triphosphate + Lysine + tRNA(Lys) -> Diphosphate, Pyrophosphate + Adenosine 5-monophosphate + L-Lysyl-tRNA  (chloroplast)
   Genes: OVA5 [At3g13490]
   Note: Imported from aragem model, gpr from Uniprot

16. L-asparagine:tRNA(Asn) ligase (AMP-forming), EC 6.1.1.22
   Adenosine 5-triphosphate + L-Asparagine + tRNA(Asn) -> Diphosphate, Pyrophosphate + Adenosine 5-monophosphate + L-Asparaginyl-tRNA(Asn)  (chloroplast)
   Genes: NS1 [At4g17300]
   Note: Imported from aragem model, gpr from Uniprot

17. L-aspartate:tRNA(Asp) ligase (AMP-forming), EC 6.1.1.12, 6.1.1.23
   Adenosine 5-triphosphate + Aspartate + tRNA(Asp) -> Diphosphate, Pyrophosphate + Adenosine 5-monophosphate + L-Aspartyl-tRNA(Asp)  (chloroplast)
   Genes: AT4G33760 [At4g33760]
   Note: Imported from aragem model, gpr from Uniprot

18. L-tyrosine:tRNA(Tyr) ligase (AMP-forming), EC 6.1.1.1
   Adenosine 5-triphosphate + L-Tyrosine + tRNA(Tyr) -> Diphosphate, Pyrophosphate + Adenosine 5-monophosphate + L-Tyrosyl-tRNA(Tyr)  (chloroplast)
   Genes: EMB2768 [At3g02660]
   Note: Imported from aragem model, gpr from Uniprot

19. L-proline:tRNA(Pro) ligase (AMP-forming), EC 6.1.1.15
   Adenosine 5-triphosphate + L-Proline + tRNA(Pro) -> Diphosphate, Pyrophosphate + Adenosine 5-monophosphate + L-Prolyl-tRNA(Pro)  (chloroplast)
   Genes: OVA6 [At5g52520]
   Note: Imported from aragem model, gpr from Uniprot

20. L-glutamate:tRNA(Gln) ligase (AMP-forming), EC 6.1.1.24
   Adenosine 5-triphosphate + Glutamate + tRNA(Gln) -> Diphosphate, Pyrophosphate + Adenosine 5-monophosphate + L-Glutamyl-tRNA(Gln)  (chloroplast)
   Note: Evidence and GPR from Uniprot or BRENDA

21. Glu-tRNA(Gln):L-glutamine amido-ligase (ADP-forming), EC 6.3.5.7
   H2O, water + Adenosine 5-triphosphate + Glutamine + L-Glutamyl-tRNA(Gln) -> Adenosine 5-diphosphate + Orthophosphate + Glutamate + H+, proton + Glutaminyl-tRNA  (chloroplast)
   Genes: AT3G25660 [At3g25660]
   Note: Evidence and GPR from Uniprot or BRENDA

Genes: EMB1030, emb1027, SYCO ARATH, EDD1, SRS, OVA5, OVA1, NS1, OVA2, EMB2247, AT4G33760, EMB2768, OVA4, OVA6, AT3G25660

Subsystem: Aminoacyl-tRNA biosynthesis